Glycine, serine, alanine, and threonine metabolism in Staphylococcus epidermidis BCM HMP0060
Subsystem of AGORA2 Staphylococcus epidermidis BCM HMP0060, a genome-scale metabolic model of Staphylococcus epidermidis BCM HMP0060, version 2.01. It holds 21 reactions and 27 genes.

reaction | equation | compartment | EC | gene rule | PMID
aspartate kinase, irreversible | L-aspartate + ATP → 4-Phospho-L-aspartate + ADP | cytosol | - | 525374.3.1308.peg or 525374.3.1433.peg | -
aspartate-semialdehyde dehydrogenase | L-Aspartate 4-semialdehyde + NADP+ + phosphate ⇌ 4-Phospho-L-aspartate + H+ + NADPH | cytosol | 1.2.1.11 | 525374.3.1434_2.peg | -
choline dehydrogenase | Choline + NAD+ → betaine aldehyde + H+ + NADH | cytosol | 1.1.1.-, 1.1.1.1 | HMPREF0789_RS09720 or (HMPREF0789_RS07400 or HMPREF0789_RS06835 or EQW00_RS02195 [WP_002456033.1]) | -
betaine-aldehyde dehydrogenase | betaine aldehyde + H2O + NAD+ → glycine betaine + 2 H+ + NADH | cytosol | 1.2.1.8 | HMPREF0789_RS09725 | -
betaine-aldehyde dehydrogenase | betaine aldehyde + H2O + NADP+ → glycine betaine + 2 H+ + NADPH | cytosol | 1.2.1.8 | HMPREF0789_RS09725 | -
glycerate dehydrogenase | H+ + 3-hydroxypyruvate + NADH ⇌ D-glycerate + NAD+ | cytosol | 1.1.1.29 | (HMPREF0789_RS08445 or HMPREF0789_RS06165) or (HMPREF0789_RS08445 or HMPREF0789_RS06165) or (HMPREF0789_RS08445 or HMPREF0789_RS06165) | -
Glycerate dehydrogenase (NADP) | H+ + 3-hydroxypyruvate + NADPH ⇌ D-glycerate + NADP+ | cytosol | 1.1.1.79, 1.1.1.81 | (HMPREF0789_RS08445 or HMPREF0789_RS06165) or (HMPREF0789_RS06165 or HMPREF0789_RS08445) | -
homoserine dehydrogenase (NADH) | L-homoserine + NAD+ ⇌ L-Aspartate 4-semialdehyde + H+ + NADH | cytosol | 1.1.1.3 | 525374.3.1309.peg | -
homoserine dehydrogenase (NADPH) | L-homoserine + NADP+ ⇌ L-Aspartate 4-semialdehyde + H+ + NADPH | cytosol | 1.1.1.3 | 525374.3.1309.peg | -
homoserine kinase | ATP + L-homoserine → ADP + H+ + O-phosphonato-L-homoserine(2-) | cytosol | 2.7.1.39 | 525374.3.1311_6.peg | -
Threonine Synthase | H2O + O-phosphonato-L-homoserine(2-) → phosphate + L-threonine | cytosol | 4.2.3.1 | 525374.3.1310.peg | -
Threonine aldolase | L-threonine → Acetaldehyde + Glycine | cytosol | - | 525374.3.1295.peg | -
glycine-cleavage complex | Glycine + H+ + Lipoylprotein → S-Aminomethyldihydrolipoylprotein + CO2 | cytosol | 1.4.4.2 | HMPREF0789_RS03055 or HMPREF0789_RS03050 | -
glycine cleavage complex | S-Aminomethyldihydrolipoylprotein + 5,6,7,8-Tetrahydrofolate → Dihydrolipolprotein + 5,10-Methylenetetrahydrofolate + Ammonium | cytosol | 2.1.2.10 | (HMPREF0789_RS06300 and HMPREF0789_RS03045) or (purN [WP_001831672.1] or HMPREF0789_RS05125) | -
glycine-cleavage complex | Dihydrolipolprotein + NAD+ → H+ + Lipoylprotein + NADH | cytosol | 1.8.1.4 | WP_002456011.1 or (HMPREF0789_RS06300 and unknown gene) or (HMPREF0789_RS03050 and HMPREF0789_RS06300 and HMPREF0789_RS03055) | -
Glycine Hydroxymethyltransferase, Reversible | L-serine + 5,6,7,8-Tetrahydrofolate ⇌ Glycine + H2O + 5,10-Methylenetetrahydrofolate | cytosol | 2.1.2.1 | 525374.3.2259.peg | -
L-threonine dehydrogenase | NAD+ + L-threonine → L-2-amino-3-oxobutanoic acid + H+ + NADH | cytosol | 1.1.1.103 | 525374.3.1375.peg | -
L-Threonine Deaminase | L-threonine → 2-Oxobutanoate + Ammonium | cytosol | 4.3.1.19 | 525374.3.2085_3.peg | -
Phosphoserine Transaminase | 3-phosphonatooxypyruvate(3-) + L-glutamate → 2-Oxoglutarate + O-Phospho-L-serine | cytosol | 2.6.1.52 | 525374.3.1737_3.peg | -
Phosphoserine Phosphatase (L-Serine) | H2O + O-Phospho-L-serine → phosphate + L-serine | cytosol | 3.1.3.3 | 525374.3.1739_4.peg | -
L-Serine hydro-lyase (adding homocysteine) | Hydrogen sulfide + L-serine → L-cysteine + H2O | cytosol | - | HMPREF0789_RS11735 | -

Genes: 525374.3.1434_2.peg, 525374.3.1308.peg, 525374.3.1433.peg, HMPREF0789_RS09725, HMPREF0789_RS09720, HMPREF0789_RS07400, HMPREF0789_RS06835, EQW00_RS02195, HMPREF0789_RS11735, HMPREF0789_RS03055, HMPREF0789_RS03050, HMPREF0789_RS06300, HMPREF0789_RS03045, purN, HMPREF0789_RS05125, WP_002456011.1, 525374.3.2259.peg, HMPREF0789_RS08445, HMPREF0789_RS06165, 525374.3.1309.peg, 525374.3.1311_6.peg, 525374.3.1737_3.peg, 525374.3.1739_4.peg, 525374.3.1295.peg, 525374.3.1375.peg, 525374.3.2085_3.peg, 525374.3.1310.peg